BAI-PWY in an organism or community that the file does not name
Subsystem of Gallimonas_sp944367465_corn_gapFilled_adapted (ParkinsonLab/Chicken_microbiome), a genome-scale metabolic model of an organism or community that the file does not name. It holds 4 reactions and 1 gene.

- NAD + Lithocholate ⇌ H+ + NADH + 3-Oxo-5beta-cholanate in the cytosol. 3alpha-Hydroxy-5beta-cholanate:NAD+ oxidoreductase (EC 1.1.1.52), encoded by k141_229_522_1991.
- NAD + Cholate ⇌ H+ + NADH + (5beta,7alpha,12alpha)-7,12-dihydroxy-3-oxocholan-24-oate in the cytosol. 3,7,12-trioxo-5beta-cholanate dehydrogenase (EC 1.1.1.52), encoded by k141_229_522_1991.
- NAD + Deoxycholate ⇌ H+ + NADH + (5beta,12alpha)-12-hydroxy-3-oxocholan-24-oate in the cytosol. 3alpha-hydroxycholanate dehydrogenase (NAD+) utilizing DCA (EC 1.1.1.52), encoded by k141_229_522_1991.
- NAD [cytosol] + Cholate [extracellular space] ⇌ H+ [cytosol] + NADH [cytosol] + (5beta,7alpha,12alpha)-7,12-dihydroxy-3-oxocholan-24-oate [extracellular space]. 3-alpha hydroxysteroid dehydrogenase, NAD+ dependent (EC 1.1.1.52), encoded by k141_229_522_1991.